Limonene and pinene degradation in Cutibacterium avidum 44067
Subsystem of 1170318.3 (emmamglass/PATHGENN), a genome-scale metabolic model of Cutibacterium avidum 44067. It holds 6 reactions and 2 genes.
The model file names no subsystems; reactions are grouped by the subsystem or pathway that their identifiers have in BiGG, VMH, KEGG or MetaCyc, so a group may be only a fragment of its pathway.
Gene identifiers with a prefix, such as pra:PALO_01520, appear to be sequence matches in KEGG and can belong to other species.

- cis-2-Methyl-5-isopropylhexa-2,5-dienoyl-CoA + H2O <=> 3-Hydroxy-2,6-dimethyl-5-methylene-heptanoyl-CoA in the cytosol. cis-2-Methyl-5-isopropylhexa-2,5-dienoyl-CoA hydro-lyase (EC 4.2.1.17), encoded by pra:PALO_01520.
- trans-2-Methyl-5-isopropylhexa-2,5-dienoyl-CoA + H2O <=> 3-Hydroxy-2,6-dimethyl-5-methylene-heptanoyl-CoA in the cytosol. trans-2-Methyl-5-isopropylhexa-2,5-dienoyl-CoA hydro-lyase (EC 4.2.1.17), encoded by pra:PALO_01520.
- (4S,7R)-4-Isopropenyl-7-methyl-2-oxo-oxepanone + H2O => (3S)-6-Hydroxy-3-isopropenyl-heptanoate + H+ in the cytosol. 4-isopropenyl-7-methyloxepan-2-one lactonohydrolase (EC 3.1.1.83), encoded by pset:THL1_2258.
- (3S,6S)-6-Isopropenyl-3-methyl-2-oxo-oxepanone => (5S)-6-Hydroxy-5-isopropenyl-2-methylhexanoate in the cytosol. Monoterpene Epsilon-Lactone Hydrolase (EC 3.1.1.83), encoded by pset:THL1_2258.
- (4R,7R)-4-Isopropenyl-7-methyl-2-oxo-oxepanone => (3R)-6-Hydroxy-3-isopropenyl-heptanoate in the cytosol. Monoterpene Epsilon-Lactone Hydrolase (EC 3.1.1.83), encoded by pset:THL1_2258.
- (3S,6R)-6-Isopropenyl-3-methyl-2-oxo-oxepanone => (5R)-6-Hydroxy-5-isopropenyl-2-methylhexanoate in the cytosol. Isopropenylmethyloxepan-2-One Lactonohydrolase (EC 3.1.1.83), encoded by pset:THL1_2258.

Genes: pra:PALO_01520, pset:THL1_2258